One subsystem of RAW264_7_withacetate_lactate (mabouelkheirdepauw/modelwithlactateandacetate), a genome-scale metabolic model of Mus musculus: 4 reactions and 5 genes.

- D-Galactose + H+ + NADPH ⇌ Galactitol + NADP+ in the cytoplasm. D-Galactose:NADP+ 1-oxidoreductase (EC 1.1.1.21), encoded by (Akr1b1) or (Akr1a1) or (Akr1a1).
- alpha-D-Galactose 1-phosphate + H+ + UTP ⇌ Diphosphate + UDPgalactose in the cytoplasm. Galactose 1 phosphate uridylyltransferase (EC 2.7.7.10, 2.7.7.64), encoded by (Galt) or (Galt) or (Galt).
- alpha-D-Galactose 1-phosphate + UDPglucose ⇌ D-Glucose 1-phosphate + UDPgalactose in the cytoplasm. UDPglucose--hexose-1-phosphate uridylyltransferase (EC 2.7.7.12), encoded by (Galt) or (Galt) or (Galt).
- D-Glucose 1-phosphate + H+ + UTP ⇌ Diphosphate + UDPglucose in the cytoplasm. GALU, encoded by (Ugp2) or (S0001) or (Ugp2).

Subsystem: Galactose metabolism